Fatty acid degradation - Stutzerimonas stutzeri A1501
KEGG pathway psa00071
Organism: Stutzerimonas stutzeri A1501 (Prokaryotes > Bacteria > other Gammaproteobacteria > Stutzerimonas)
Derived from the reference map by orthology, which does not show that the pathway is active here.
Class: Metabolism > Lipid metabolism

beta-Oxidation (module M00087, complete in this genome):
(1) Palmitoyl-CoA => trans-Hexadec-2-enoyl-CoA. Palmitoyl-CoA + FAD <=> trans-Hexadec-2-enoyl-CoA + FADH2 (R01279, EC 1.3.8.7, 1.3.99.-). Catalysed by acyl-CoA dehydrogenase: PST_1694, PST_2197, PST_3552; acyl-CoA dehydrogenase: PST_1640.
(2) trans-Hexadec-2-enoyl-CoA <=> (S)-3-Hydroxyhexadecanoyl-CoA. (S)-3-Hydroxyhexadecanoyl-CoA <=> trans-Hexadec-2-enoyl-CoA + H2O (R04738, EC 4.2.1.17). Catalysed by enoyl-CoA hydratase: fadB1x (PST_1925); 3-hydroxyacyl-CoA dehydrogenase / enoyl-CoA hydratase / 3-hydroxybutyryl-CoA epimerase / enoyl-CoA isomerase: faoA (PST_1726).
(3) (S)-3-Hydroxyhexadecanoyl-CoA <=> 3-Oxopalmitoyl-CoA. (S)-3-Hydroxyhexadecanoyl-CoA + NAD+ <=> 3-Oxopalmitoyl-CoA + NADH + H+ (R04737, EC 1.1.1.35). Catalysed by 3-hydroxyacyl-CoA dehydrogenase / enoyl-CoA hydratase / 3-hydroxybutyryl-CoA epimerase / enoyl-CoA isomerase: faoA; 3-hydroxyacyl-CoA dehydrogenase: PST_0099.
(4) 3-Oxopalmitoyl-CoA <=> Tetradecanoyl-CoA + Acetyl-CoA. Tetradecanoyl-CoA + Acetyl-CoA <=> CoA + 3-Oxopalmitoyl-CoA (R03991, EC 2.3.1.16). Catalysed by acetyl-CoA acyltransferase: foaB (PST_1727), PST_2502.
(5) Tetradecanoyl-CoA => trans-Tetradec-2-enoyl-CoA. Tetradecanoyl-CoA + FAD <=> trans-Tetradec-2-enoyl-CoA + FADH2 (R03990, EC 1.3.8.7, 1.3.99.-). Catalysed by acyl-CoA dehydrogenase: PST_1694, PST_2197, PST_3552; acyl-CoA dehydrogenase: PST_1640.
(6) trans-Tetradec-2-enoyl-CoA <=> (S)-3-Hydroxytetradecanoyl-CoA. (S)-3-Hydroxytetradecanoyl-CoA <=> trans-Tetradec-2-enoyl-CoA + H2O (R04740, EC 4.2.1.17). Catalysed by enoyl-CoA hydratase: fadB1x; 3-hydroxyacyl-CoA dehydrogenase / enoyl-CoA hydratase / 3-hydroxybutyryl-CoA epimerase / enoyl-CoA isomerase: faoA.
(7) (S)-3-Hydroxytetradecanoyl-CoA <=> 3-Oxotetradecanoyl-CoA. (S)-3-Hydroxytetradecanoyl-CoA + NAD+ <=> 3-Oxotetradecanoyl-CoA + NADH (R04739, EC 1.1.1.35). Catalysed by 3-hydroxyacyl-CoA dehydrogenase / enoyl-CoA hydratase / 3-hydroxybutyryl-CoA epimerase / enoyl-CoA isomerase: faoA; 3-hydroxyacyl-CoA dehydrogenase: PST_0099.
(8) 3-Oxotetradecanoyl-CoA <=> Lauroyl-CoA + Acetyl-CoA. Lauroyl-CoA + Acetyl-CoA <=> CoA + 3-Oxotetradecanoyl-CoA (R03858, EC 2.3.1.16). Catalysed by acetyl-CoA acyltransferase: foaB, PST_2502.
(9) Lauroyl-CoA => 2-trans-Dodecenoyl-CoA. Lauroyl-CoA + FAD <=> 2-trans-Dodecenoyl-CoA + FADH2 (R03857, EC 1.3.8.7, 1.3.99.-). Catalysed by acyl-CoA dehydrogenase: PST_1694, PST_2197, PST_3552; acyl-CoA dehydrogenase: PST_1640.
(10) 2-trans-Dodecenoyl-CoA <=> (S)-3-Hydroxydodecanoyl-CoA. (S)-3-Hydroxydodecanoyl-CoA <=> 2-trans-Dodecenoyl-CoA + H2O (R04170, EC 4.2.1.17). Catalysed by enoyl-CoA hydratase: fadB1x; 3-hydroxyacyl-CoA dehydrogenase / enoyl-CoA hydratase / 3-hydroxybutyryl-CoA epimerase / enoyl-CoA isomerase: faoA.
(11) (S)-3-Hydroxydodecanoyl-CoA <=> 3-Oxododecanoyl-CoA. (S)-3-Hydroxydodecanoyl-CoA + NAD+ <=> 3-Oxododecanoyl-CoA + NADH + H+ (R04741, EC 1.1.1.35). Catalysed by 3-hydroxyacyl-CoA dehydrogenase / enoyl-CoA hydratase / 3-hydroxybutyryl-CoA epimerase / enoyl-CoA isomerase: faoA; 3-hydroxyacyl-CoA dehydrogenase: PST_0099.
(12) 3-Oxododecanoyl-CoA <=> Decanoyl-CoA + Acetyl-CoA. Decanoyl-CoA + Acetyl-CoA <=> CoA + 3-Oxododecanoyl-CoA (R04742, EC 2.3.1.16). Catalysed by acetyl-CoA acyltransferase: foaB, PST_2502.
(13) Decanoyl-CoA => trans-Dec-2-enoyl-CoA. Decanoyl-CoA + FAD <=> trans-Dec-2-enoyl-CoA + FADH2 (R04754, EC 1.3.8.7, 1.3.99.-). Catalysed by acyl-CoA dehydrogenase: PST_1694, PST_2197, PST_3552; acyl-CoA dehydrogenase: PST_1640.
(14) trans-Dec-2-enoyl-CoA <=> (S)-Hydroxydecanoyl-CoA. (S)-Hydroxydecanoyl-CoA <=> trans-Dec-2-enoyl-CoA + H2O (R04744, EC 4.2.1.17). Catalysed by enoyl-CoA hydratase: fadB1x; 3-hydroxyacyl-CoA dehydrogenase / enoyl-CoA hydratase / 3-hydroxybutyryl-CoA epimerase / enoyl-CoA isomerase: faoA.
(15) (S)-Hydroxydecanoyl-CoA <=> 3-Oxodecanoyl-CoA. (S)-Hydroxydecanoyl-CoA + NAD+ <=> 3-Oxodecanoyl-CoA + NADH + H+ (R04743, EC 1.1.1.35). Catalysed by 3-hydroxyacyl-CoA dehydrogenase: PST_0099.
(16) 3-Oxodecanoyl-CoA <=> Octanoyl-CoA + Acetyl-CoA. Octanoyl-CoA + Acetyl-CoA <=> CoA + 3-Oxodecanoyl-CoA (R03778, EC 2.3.1.16). Catalysed by acetyl-CoA acyltransferase: foaB, PST_2502.
(17) Octanoyl-CoA => trans-Oct-2-enoyl-CoA. Octanoyl-CoA + FAD <=> trans-Oct-2-enoyl-CoA + FADH2 (R03777, EC 1.3.8.7, 1.3.99.-). Catalysed by acyl-CoA dehydrogenase: PST_1694, PST_2197, PST_3552; acyl-CoA dehydrogenase: PST_1640.
(18) trans-Oct-2-enoyl-CoA <=> (S)-3-Hydroxyoctanoyl-CoA. (S)-3-Hydroxyoctanoyl-CoA <=> trans-Oct-2-enoyl-CoA + H2O (R04746, EC 4.2.1.17). Catalysed by enoyl-CoA hydratase: fadB1x; 3-hydroxyacyl-CoA dehydrogenase / enoyl-CoA hydratase / 3-hydroxybutyryl-CoA epimerase / enoyl-CoA isomerase: faoA.
(19) (S)-3-Hydroxyoctanoyl-CoA <=> 3-Oxooctanoyl-CoA. (S)-3-Hydroxyoctanoyl-CoA + NAD+ <=> 3-Oxooctanoyl-CoA + NADH + H+ (R04745, EC 1.1.1.35). Catalysed by 3-hydroxyacyl-CoA dehydrogenase / enoyl-CoA hydratase / 3-hydroxybutyryl-CoA epimerase / enoyl-CoA isomerase: faoA; 3-hydroxyacyl-CoA dehydrogenase: PST_0099.
(20) 3-Oxooctanoyl-CoA <=> Hexanoyl-CoA + Acetyl-CoA. Hexanoyl-CoA + Acetyl-CoA <=> CoA + 3-Oxooctanoyl-CoA (R04747, EC 2.3.1.16). Catalysed by acetyl-CoA acyltransferase: foaB, PST_2502.
(21) Hexanoyl-CoA => trans-Hex-2-enoyl-CoA. Hexanoyl-CoA + FAD <=> trans-Hex-2-enoyl-CoA + FADH2 (R04751, EC 1.3.8.1, 1.3.8.7, 1.3.99.-). Catalysed by butyryl-CoA dehydrogenase: PST_1917; acyl-CoA dehydrogenase: PST_1694, PST_2197, PST_3552; acyl-CoA dehydrogenase: PST_1640.
(22) trans-Hex-2-enoyl-CoA <=> (S)-Hydroxyhexanoyl-CoA. (S)-Hydroxyhexanoyl-CoA <=> trans-Hex-2-enoyl-CoA + H2O (R04749, EC 4.2.1.17). Catalysed by enoyl-CoA hydratase: fadB1x; 3-hydroxyacyl-CoA dehydrogenase / enoyl-CoA hydratase / 3-hydroxybutyryl-CoA epimerase / enoyl-CoA isomerase: faoA.
(23) (S)-Hydroxyhexanoyl-CoA <=> 3-Oxohexanoyl-CoA. (S)-Hydroxyhexanoyl-CoA + NAD+ <=> 3-Oxohexanoyl-CoA + NADH + H+ (R04748, EC 1.1.1.35). Catalysed by 3-hydroxyacyl-CoA dehydrogenase / enoyl-CoA hydratase / 3-hydroxybutyryl-CoA epimerase / enoyl-CoA isomerase: faoA; 3-hydroxyacyl-CoA dehydrogenase: PST_0099.
(24) 3-Oxohexanoyl-CoA <=> Butanoyl-CoA + Acetyl-CoA. Acetyl-CoA + Butanoyl-CoA <=> CoA + 3-Oxohexanoyl-CoA (R01177, EC 2.3.1.16, 2.3.1.9). Catalysed by acetyl-CoA C-acetyltransferase: phaA (PST_0684), fadAx (PST_1916), PST_3220; acetyl-CoA acyltransferase: foaB, PST_2502.
(25) Butanoyl-CoA => Crotonoyl-CoA. Butanoyl-CoA + FAD <=> FADH2 + Crotonoyl-CoA (R01175, EC 1.3.8.1, 1.3.8.7, 1.3.99.-). Catalysed by butyryl-CoA dehydrogenase: PST_1917; acyl-CoA dehydrogenase: PST_1694, PST_2197, PST_3552; acyl-CoA dehydrogenase: PST_1640.
(26) Crotonoyl-CoA <=> (S)-3-Hydroxybutanoyl-CoA. (S)-3-Hydroxybutanoyl-CoA <=> Crotonoyl-CoA + H2O (R03026, EC 4.2.1.17). Catalysed by enoyl-CoA hydratase: fadB1x; 3-hydroxyacyl-CoA dehydrogenase / enoyl-CoA hydratase / 3-hydroxybutyryl-CoA epimerase / enoyl-CoA isomerase: faoA.
(27) (S)-3-Hydroxybutanoyl-CoA <=> Acetoacetyl-CoA. (S)-3-Hydroxybutanoyl-CoA + NAD+ <=> Acetoacetyl-CoA + NADH + H+ (R01975, EC 1.1.1.35). Catalysed by 3-hydroxyacyl-CoA dehydrogenase / enoyl-CoA hydratase / 3-hydroxybutyryl-CoA epimerase / enoyl-CoA isomerase: faoA; 3-hydroxyacyl-CoA dehydrogenase: PST_0099.
(28) Acetoacetyl-CoA <=> Acetyl-CoA. 2 Acetyl-CoA <=> CoA + Acetoacetyl-CoA (R00238, EC 2.3.1.16, 2.3.1.9). Catalysed by acetyl-CoA C-acetyltransferase: phaA, fadAx, PST_3220; acetyl-CoA acyltransferase: foaB, PST_2502.

Further reactions:
Hexadecanoic acid <=> Palmitoyl-CoA. ATP + Hexadecanoic acid + CoA <=> AMP + Palmitoyl-CoA + Diphosphate (R01280, EC 6.2.1.3). Catalysed by long-chain-fatty-acid---CoA ligase: PST_0106, fadD1 (PST_2960), PST_2961.
(S)-3-Hydroxybutanoyl-CoA <=> (R)-3-Hydroxybutanoyl-CoA (R03276, EC 5.1.2.3). Catalysed by 3-hydroxyacyl-CoA dehydrogenase / enoyl-CoA hydratase / 3-hydroxybutyryl-CoA epimerase / enoyl-CoA isomerase: faoA.
Glutaryl-CoA => Crotonoyl-CoA. Glutaryl-CoA + FAD <=> FADH2 + Crotonoyl-CoA + CO2 (R02487, EC 1.3.8.6). Catalysed by glutaryl-CoA dehydrogenase: gcdH (PST_0442).
cis,cis-3,6-Dodecadienoyl-CoA <=> trans,cis-Lauro-2,6-dienoyl-CoA (R04756, EC 5.3.3.8). Catalysed by 3-hydroxyacyl-CoA dehydrogenase / enoyl-CoA hydratase / 3-hydroxybutyryl-CoA epimerase / enoyl-CoA isomerase: faoA.
Primary alcohol <=> Aldehyde. Primary alcohol + NAD+ <=> Aldehyde + NADH + H+ (R00623, EC 1.1.1.1). Catalysed by S-(hydroxymethyl)glutathione dehydrogenase / alcohol dehydrogenase: adhC (PST_1563); alcohol dehydrogenase, propanol-preferring: adhA (PST_4153).
Oxidized rubredoxin => Reduced rubredoxin. 2 Reduced rubredoxin + NAD+ + H+ <=> 2 Oxidized rubredoxin + NADH (R02000, EC 1.18.1.1). Catalysed by rubredoxin---NAD+ reductase: rubB (PST_0438).

Modules complete in this genome:
beta-Oxidation, acyl-CoA synthesis (M00086)
beta-Oxidation (M00087)
